bin27.mdl (vicru93/Community-scale-metabolic-modelling-in-AD): Transport, Mitochondrial
Organism: an organism or community that the file does not name
5 reactions and 12 genes.
The model file names no subsystems; reactions are grouped by the subsystem or pathway that their identifiers have in BiGG, VMH, KEGG or MetaCyc, so a group may be only a fragment of its pathway.

1. Ammonia transport via diffusion
   NH3 [extracellular space] ⇌ NH3 [cytosol]
   Genes: bin27.fa_assembly.RAST.CDS.2361 and bin27.fa_assembly.RAST.CDS.2361_mRNA

2. SERt2, EC 2.A.42.-.-
   L-Serine [extracellular space] + H+ [extracellular space] ⇌ L-Serine [cytosol] + H+ [cytosol]
   Genes: bin27.fa_assembly.RAST.CDS.1634 and bin27.fa_assembly.RAST.CDS.1634_mRNA

3. L-tryptophan transport in via proton symport, EC 2.A.3.1.-
   L-Tryptophan [extracellular space] + H+ [extracellular space] ⇌ L-Tryptophan [cytosol] + H+ [cytosol]
   Genes: bin27.fa_assembly.RAST.CDS.1624_mRNA and bin27.fa_assembly.RAST.CDS.1624

4. iron (II) transport via diffusion (extracellular to periplasm)
   Fe2+ [cytosol] ⇌ Fe2+ [extracellular space]
   Genes: bin27.fa_assembly.RAST.CDS.1553 and bin27.fa_assembly.RAST.CDS.2225_mRNA and bin27.fa_assembly.RAST.CDS.2225 and bin27.fa_assembly.RAST.CDS.1830 and bin27.fa_assembly.RAST.CDS.1553_mRNA and bin27.fa_assembly.RAST.CDS.1830_mRNA

5. O2 transport via diffusion
   O2 [extracellular space] → O2 [cytosol]

Genes: bin27.fa_assembly.RAST.CDS.2361, bin27.fa_assembly.RAST.CDS.2361_mRNA, bin27.fa_assembly.RAST.CDS.1634, bin27.fa_assembly.RAST.CDS.1634_mRNA, bin27.fa_assembly.RAST.CDS.1624_mRNA, bin27.fa_assembly.RAST.CDS.1624, bin27.fa_assembly.RAST.CDS.1553, bin27.fa_assembly.RAST.CDS.2225_mRNA, bin27.fa_assembly.RAST.CDS.2225, bin27.fa_assembly.RAST.CDS.1830, bin27.fa_assembly.RAST.CDS.1553_mRNA, bin27.fa_assembly.RAST.CDS.1830_mRNA